PEP-dependent transporter in an organism or community that the file does not name
Subsystem of SRR9220434.asm1 (Gibbons-Lab/2021_microbiome_course_data), a genome-scale metabolic model of an organism or community that the file does not name. It holds 3 reactions and 2 genes.
The model file names no subsystems; reactions are grouped by the subsystem or pathway that their identifiers have in BiGG, VMH, KEGG or MetaCyc, so a group may be only a fragment of its pathway.

reaction | equation | compartment | EC | gene rule | PMID
FUCpts | L-fuculose [extracellular space] + Phosphoenolpyruvate [cytosol] -> L-Fuculose 1-phosphate [cytosol] + Pyruvate [cytosol] | several | - | - | -
GLCADpts | Alpha D-glucose [extracellular space] + Phosphoenolpyruvate [cytosol] -> Alpha-D-glucose 6 phosphate [cytosol] + Pyruvate [cytosol] | several | - | k141_5_65 | -
SBTpts: D-sorbitol transport via PEP:Pyr PTS | Phosphoenolpyruvate [cytosol] + D-Sorbitol [extracellular space] -> Pyruvate [cytosol] + D-Sorbitol 6-phosphate [cytosol] | several | - | k141_5_268 | -

Genes: k141_5_65, k141_5_268